One subsystem of Model Exported from COBRA Toolbox (emilpaulitz/PCM), a genome-scale metabolic model of an organism or community that the file does not name: 4 reactions and 2 genes.

1. L-Aspartate:2-oxoglutarate aminotransferase, EC 2.6.1.1
   alpha-Ketoglutarate, 2-Oxoglutarate + Aspartate + 0.0205236 prot_G00450 => Glutamate + Oxaloacetate  (chloroplast)
   Genes: ATIshikawa_2G22170

2. L-Aspartate:2-oxoglutarate aminotransferase (reversible), EC 2.6.1.1
   Glutamate + Oxaloacetate + 0.0205236 prot_G00450 => alpha-Ketoglutarate, 2-Oxoglutarate + Aspartate  (chloroplast)
   Genes: ATIshikawa_2G22170

3. L-Aspartate:2-oxoglutarate aminotransferase, EC 2.6.1.1
   alpha-Ketoglutarate, 2-Oxoglutarate + Aspartate + 0.0206122 prot_G00972 => Glutamate + Oxaloacetate  (chloroplast)
   Genes: ATIshikawa_4G39510

4. L-Aspartate:2-oxoglutarate aminotransferase (reversible), EC 2.6.1.1
   Glutamate + Oxaloacetate + 0.0206122 prot_G00972 => alpha-Ketoglutarate, 2-Oxoglutarate + Aspartate  (chloroplast)
   Genes: ATIshikawa_4G39510

Genes: ATIshikawa_2G22170, ATIshikawa_4G39510

Subsystem: MetaCyc:L-aspartate degradation I